Cofactor and Prosthetic Group Biosynthesis in Clostridium tetani E88
Subsystem of KBase model GCF_000007625.1, a genome-scale metabolic model of Clostridium tetani E88. It holds 5 reactions and 9 genes.
The model file names no subsystems; reactions are grouped by the subsystem or pathway that their identifiers have in BiGG, VMH, KEGG or MetaCyc, so a group may be only a fragment of its pathway.

reaction | equation | compartment | EC | gene rule | PMID
rxn08180_c0: Biotin synthase | S-Adenosyl-L-methionine + S + Dethiobiotin → L-Methionine + H+ + BIOT + 5'-Deoxyadenosine | cytosol | 2.8.1.6 | bioB | -
rxn05293_c0: 2C-methyl-D-erythritol 2,4 cyclodiphosphate dehydratase | NADH + H+ + 2-C-methyl-D-erythritol2-4-cyclodiphosphate → H2O + NAD + 1-Hydroxy-2-methyl-2-butenyl 4-diphosphate | cytosol | - | ispG | -
rxn09310_c0: thiazole phosphate synthesis | ATP + L-Tyrosine + L-Cysteine + 1-deoxy-D-xylulose5-phosphate → H2O + CO2 + PPi + AMP + L-Alanine + 2 H+ + 4-Methyl-5--2-phosphoethyl-thiazole + 4-Hydroxy-benzylalcohol | cytosol | - | CTC_RS09060 and nifS and thiS and CTC_RS06980 and thiF and CTC_RS07565 | -
rxn04046_c0: Cobalt-precorrin-2 C(20)-methyltransferase | S-Adenosyl-L-methionine + 2 H+ + Cobalt-precorrin 2 ⇌ S-Adenosyl-homocysteine + Cobalt-precorrin 3 | cytosol | 2.1.1.151 | CTC_RS03670 | -
rxn10094_c0: S-adenosylmethione:2-demethylmenaquinone methyltransferase | S-Adenosyl-L-methionine + 2-Demethylmenaquinone 8 → S-Adenosyl-homocysteine + H+ + Menaquinone 8 | cytosol | - | - | -